Path2Models BMID000000142783: Butanoate metabolism
Organism: Listeria monocytogenes SLCC2755
13 reactions and 22 genes.
The model assigns no subsystems; reactions are grouped by the KEGG pathway of their KEGG reaction, so a group may be only a fragment of its pathway. Arrows are two-way because the pipeline did not curate directions.

- H(+) + CoA + (3S)-3-hydroxy-3-methylglutaryl-CoA(5-) ⇌ acetoacetyl-CoA(4-) + H2O + acetyl-CoA(4-) in the intracellular. acetyl-CoA:acetoacetyl-CoA C-acetyltransferase (thioester-hydrolysing, carboxymethyl-forming) (EC 2.3.3.10, 4.1.3.5), encoded by LMOSLCC2755_1420. KEGG R01978.
- CoA + acetoacetyl-CoA(4-) ⇌ 2 acetyl-CoA(4-) in the intracellular. Acetyl-CoA:acetyl-CoA C-acetyltransferase (EC 2.3.1.16, 2.3.1.9), encoded by LMOSLCC2755_1419. KEGG R00238.
- CoA + pyruvate ⇌ acetyl-CoA(4-) + formate in the intracellular. Acetyl-CoA:formate C-acetyltransferase (EC 1.97.1.4, 2.3.1.54), encoded by LMOSLCC2755_1410 or LMOSLCC2755_1977 or LMOSLCC2755_1054 or LMOSLCC2755_1055 or LMOSLCC2755_1056 or LMOSLCC2755_1057 or LMOSLCC2755_1373. KEGG R00212.
- H(+) + CO(2) + reduced ferredoxin + acetyl-CoA(4-) ⇌ CoA + oxidized ferredoxin + pyruvate in the intracellular. pyruvate:ferredoxin 2-oxidoreductase (CoA-acetylating) (EC 1.2.7.-, 1.2.7.1), encoded by LMOSLCC2755_1054 or LMOSLCC2755_1055 or LMOSLCC2755_1056 or LMOSLCC2755_1057 or LMOSLCC2755_1373 or LMOSLCC2755_1410 or LMOSLCC2755_1977 or LMOSLCC2755_0827. KEGG R01196.
- H(+) + 2 pyruvate ⇌ CO(2) + 2-acetyllactate in the intracellular. pyruvate:pyruvate acetaldehydetransferase (decarboxylating) (EC 2.2.1.6, 4.1.3.18), encoded by LMOSLCC2755_2037 or LMOSLCC2755_2038 or LMOSLCC2755_2059. KEGG R00006, R00226.
- H(+) + 2-acetyllactate ⇌ CO(2) + (R)-acetoin in the intracellular. 2-Acetolactate carboxy-lyase (EC 4.1.1.5), encoded by LMOSLCC2755_2045. KEGG R02947, R02948.
- H(+) + L-glutamate ⇌ CO(2) + 4-aminobutanoate in the intracellular. L-glutamate 1-carboxy-lyase (4-aminobutanoate-forming) (EC 4.1.1.15, 4.1.1.19), encoded by LMOSLCC2755_0452 or LMOSLCC2755_2368 or LMOSLCC2755_2437. KEGG R00261.
- 2 H(+) + NADH(2-) + succinate(2-) ⇌ 4-oxobutanoate + H2O + NAD(+) in the intracellular. Succinate-semialdehyde:NAD+ oxidoreductase (EC 1.2.1.16, 1.2.1.24), encoded by LMOSLCC2755_0914. KEGG R00713.
- H(+) + NADH(2-) + butanoyl-CoA ⇌ butanal + CoA + NAD(+) in the intracellular. butanal:NAD+ oxidoreductase (CoA-acylating) (EC 1.2.1.10, 1.2.1.57), encoded by LMOSLCC2755_1644. KEGG R01172.
- 2 H(+) + succinate(2-) + NADPH ⇌ 4-oxobutanoate + H2O + NADP(+) in the intracellular. Succinate-semialdehyde:NADP+ oxidoreductase (EC 1.2.1.16, 1.2.1.79), encoded by LMOSLCC2755_0914. KEGG R00714.
- ATP + butyrate ⇌ butanoyl phosphate(2-) + ADP in the intracellular. ATP:butanoate 1-phosphotransferase (EC 2.7.2.7), encoded by LMOSLCC2755_1372. KEGG R01688.
- CoA + butanoyl phosphate(2-) ⇌ butanoyl-CoA + phosphate in the intracellular. butanoyl-CoA:phosphate butanoyltransferase (EC 2.3.1.19), encoded by LMOSLCC2755_1371. KEGG R01174.
- succinate(2-) + Ubiquinone ⇌ Ubiquinol + fumarate(2-) in the intracellular. Succinate:ubiquinone oxidoreductase (EC 1.3.5.1), encoded by LMOSLCC2755_0357. KEGG R02164.

Genes: LMOSLCC2755_1419, LMOSLCC2755_1420, LMOSLCC2755_0914, LMOSLCC2755_0452, LMOSLCC2755_2368, LMOSLCC2755_2437, LMOSLCC2755_2037, LMOSLCC2755_2038, LMOSLCC2755_2059, LMOSLCC2755_1410, LMOSLCC2755_1977, LMOSLCC2755_1054, LMOSLCC2755_1055, LMOSLCC2755_1056, LMOSLCC2755_1057, LMOSLCC2755_1373, LMOSLCC2755_1371, LMOSLCC2755_1644, LMOSLCC2755_1372, LMOSLCC2755_2045, LMOSLCC2755_0827, LMOSLCC2755_0357